AGORA2 Enterococcus faecalis R508: Methionine and cysteine metabolism
Organism: Enterococcus faecalis R508
19 reactions and 30 genes.

- 5 Methyltetrahydropteroyltri L glutamate + S-Adenosyl-L-homocysteine + proton <=> S-Adenosyl-L-methionine + Tetrahydropteroyltri L glutamate in the cytosol. Methyltransferase (EC 2.1.1.-), encoded by WP_002383670.1.
- 3 S-Adenosyl-L-methionine <=> 3 5-Methylthioadenosine + 4 proton + Nicotianamine in the cytosol. S-adenosyl-L-methionine:S-adenosyl-L-methionine 3-amino-3-carboxypropyltransferase, encoded by HMPREF1344_RS16475 or WP_002419245.1.
- S-Adenosyl-L-homocysteine + Water <=> Adenosine + L-homocysteine in the cytosol. Adenosylhomocysteinase (EC 3.3.1.1), encoded by HMPREF1344_RS10065 or WP_002419637.1.
- L-homocysteine + L-serine => L-cystathionine + Water in the cytosol. Cystathionine Beta-Synthase (EC 4.2.1.22), encoded by 1134801.3.2563_5.peg or 1134801.3.403_8.peg.
- L-cystathionine + Water => 2-Oxobutanoate + L-cysteine + Ammonium in the cytosol. Cystathionine G-Lyase (EC 4.4.1.1), encoded by HMPREF1344_RS05300.
- Water + O-Succinyl-L-homoserine <=> 2-Oxobutanoate + proton + Ammonium + Succinate in the cytosol. O-succinylhomoserine lyase (elimination), reversible (EC 4.2.99.9), encoded by WP_002419943.1.
- L-cysteine + O-Succinyl-L-homoserine <=> L-cystathionine + proton + Succinate in the cytosol. O-succinylhomoserine lyase reversible (EC 4.2.99.9), encoded by WP_002419943.1.
- L-cystathionine + Water => L-homocysteine + Ammonium + Pyruvate in the cytosol. cystathionine b-lyase (EC 4.4.1.8), encoded by 1134801.3.1983_18.peg.
- 3-Sulfolactate <=> proton + Pyruvate + Sulfite in the cytosol. 3-sulfolactate bisulfite-lyase, encoded by HMPREF1344_RS12730 or WP_002358003.1.
- O-Acetyl-L-serine + Reduced thioredoxin + thiosulfate(2-) <=> Acetate + L-cysteine + proton + Sulfite + Oxidized thioredoxin in the cytosol. cysteine synthase (Thiosulfate) (EC 2.5.1.47), encoded by WP_002419245.1 or HMPREF1344_RS16475.
- L-cysteine + Water => Hydrogen sulfide + Ammonium + Pyruvate in the cytosol. Cysteine Desulfhydrase (EC 4.4.1.1), encoded by HMPREF1344_RS05300 or (HMPREF1344_RS03965 or WP_010715000.1 or HMPREF1344_RS13385).
- O-Acetyl-L-serine + Hydrogen sulfide => Acetate + L-cysteine + proton in the cytosol. cysteine synthase (EC 2.5.1.47), encoded by 1134801.3.2563_5.peg or 1134801.3.403_8.peg.
- L-Methionine Sulfoxide + Reduced thioredoxin <=> Water + L-methionine + Oxidized thioredoxin in the cytosol. L-methionine-S-oxide reductase, reversible (EC 1.8.4.13, 1.8.4.14), encoded by HMPREF1344_RS16030.
- ATP + Water + L-methionine => S-Adenosyl-L-methionine + hydrogenphosphate + Diphosphate in the cytosol. Methionine Adenosyltransferase (EC 2.5.1.6), encoded by HMPREF1344_RS15185.
- S-Adenosyl-L-homocysteine + Water <=> Adenine + S-Ribosyl-L-homocysteine in the cytosol. S-adenosylhomocysteine nucleosidase reversible (EC 3.2.2.9), encoded by HMPREF1344_RS08315 and HMPREF1344_RS08315.
- S-Ribosyl-L-homocysteine => 4,5-dihydroxy-2,3-pentanedione + L-homocysteine in the cytosol. S-ribosylhomocysteine cleavage enzyme (EC 4.4.1.21), encoded by WP_002357960.1 or HMPREF1344_RS04335.
- 3-Mercaptolactate + Nicotinamide adenine dinucleotide <=> proton + 3-mercaptopyruvate + Nicotinamide adenine dinucleotide - reduced in the cytosol. 3-Mercaptolactate:NAD+ Oxidoreductase (EC 1.1.1.27), encoded by HMPREF1344_RS03495 or HMPREF1344_RS13720 or WP_002419961.1 or WP_002356251.1.
- Acetyl-CoA + L-serine => O-Acetyl-L-serine + Coenzyme A in the cytosol. Serine acetyltransferase (EC 2.3.1.30), encoded by 1134801.3.1846_3.peg or 1134801.3.942_1.peg.
- L-serine => Ammonium + Pyruvate in the cytosol. L-Serine Ammonia-Lyase Ec:4.3.1.17, encoded by (HMPREF1344_RS05550 or HMPREF1344_RS07800) and (HMPREF1344_RS05545 or HMPREF1344_RS07805).